Lactobacillus crispatus strain UMNLC6 (Tjmoutinho/Lactobacillus): Histidine metabolism
Organism: Lactobacillus crispatus
4 reactions and 4 genes.
The model file names no subsystems; reactions are grouped by the subsystem or pathway that their identifiers have in BiGG, VMH, KEGG or MetaCyc, so a group may be only a fragment of its pathway.

1. beta-Alanyl-N(pai)-methyl-L-histidine hydrolase (rxn02353_c), EC 3.4.13.20, 3.4.13.5
   H2O + Anserine ⇌ beta-Alanine + 1-Methylhistidine  (cytosol)
   Genes: 47770__SBML_DOTGSBML_DOT__peg_._1354

2. N-Formyl-L-aspartate amidohydrolase (rxn00376_c), EC 3.5.1.15, 3.5.1.8
   H2O + N-Formyl-L-aspartate ⇌ L-Aspartate + Formate  (cytosol)
   Genes: 47770__SBML_DOTGSBML_DOT__peg_._1507

3. L-histidine carboxy-lyase (histamine-forming) (rxn00866_c), EC 4.1.1.22, 4.1.1.28
   H+ + L-Histidine ⇌ CO2 + Histamine  (cytosol)
   Genes: 47770__SBML_DOTGSBML_DOT__peg_._169

4. 5-Formiminotetrahydrofolate:L-glutamate N-formiminotransferase (rxn01641_c), EC 2.1.2.5
   L-Glutamate + 5-Formiminotetrahydrofolate ⇌ Tetrahydrofolate + N-Formimino-L-glutamate  (cytosol)
   Genes: 47770__SBML_DOTGSBML_DOT__peg_._477